Metabolic pathways - Leptospirillum ferriphilum YSK (part 2 of 5)
KEGG pathway lfp01100
Organism: Leptospirillum ferriphilum YSK (Prokaryotes > Bacteria > Nitrospirota > Leptospirillum)
Projected from a reference pathway through KEGG orthologs, so not all of it need apply to this organism.

Ectoine biosynthesis, aspartate => ectoine (module M00033, complete in this genome)
5. N(gamma)-Acetyldiaminobutyrate <=> Ectoine. N(gamma)-Acetyldiaminobutyrate <=> H2O + Ectoine (R06979, EC 4.2.1.108). Catalysed by L-ectoine synthase: Y981_02065.

NAD biosynthesis, aspartate => quinolinate => NAD (module M00115, complete in this genome)
1. L-Aspartate <=> Iminoaspartate. L-Aspartate + Oxygen <=> Iminoaspartate + Hydrogen peroxide (R00481, EC 1.4.3.16). Catalysed by L-aspartate oxidase: Y981_12525.
2. Iminoaspartate <=> Quinolinate. Quinolinate + 2 H2O + Orthophosphate <=> Iminoaspartate + Glycerone phosphate (R04292, EC 2.5.1.72). Catalysed by quinolinate synthase: Y981_13020.
3. Quinolinate <=> Nicotinate D-ribonucleotide. Nicotinate D-ribonucleotide + Diphosphate + CO2 <=> Quinolinate + 5-Phospho-alpha-D-ribose 1-diphosphate (R03348, EC 2.4.2.19). Catalysed by nicotinate-nucleotide pyrophosphorylase (carboxylating): Y981_05175.
4. Nicotinate D-ribonucleotide <=> Deamino-NAD+. ATP + Nicotinate D-ribonucleotide <=> Diphosphate + Deamino-NAD+ (R03005, EC 2.7.7.18). Catalysed by nicotinate-nucleotide adenylyltransferase: Y981_00735.
5. Deamino-NAD+ <=> NAD+. ATP + Deamino-NAD+ + L-Glutamine + H2O <=> AMP + Diphosphate + NAD+ + L-Glutamate (R00257, EC 6.3.5.1). Catalysed by NAD+ synthase (glutamine-hydrolysing): Y981_06315.

Coenzyme A biosynthesis, pantothenate => CoA (module M00120, complete in this genome)
1. Pantothenate <=> D-4'-Phosphopantothenate. ATP + Pantothenate <=> ADP + D-4'-Phosphopantothenate (R03018, EC 2.7.1.33). Catalysed by type III pantothenate kinase: Y981_05185.
2. D-4'-Phosphopantothenate <=> (R)-4'-Phosphopantothenoyl-L-cysteine. CTP + D-4'-Phosphopantothenate + L-Cysteine <=> CMP + Diphosphate + (R)-4'-Phosphopantothenoyl-L-cysteine (R04231, EC 6.3.2.5). Catalysed by phosphopantothenoylcysteine decarboxylase / phosphopantothenate---cysteine ligase: Y981_07570.
3. (R)-4'-Phosphopantothenoyl-L-cysteine <=> Pantetheine 4'-phosphate. (R)-4'-Phosphopantothenoyl-L-cysteine <=> Pantetheine 4'-phosphate + CO2 (R03269, EC 4.1.1.36). Catalysed by phosphopantothenoylcysteine decarboxylase / phosphopantothenate---cysteine ligase: Y981_07570.
4. Pantetheine 4'-phosphate <=> Dephospho-CoA. ATP + Pantetheine 4'-phosphate <=> Diphosphate + Dephospho-CoA (R03035, EC 2.7.7.3). Catalysed by pantetheine-phosphate adenylyltransferase: Y981_06140.
5. Dephospho-CoA <=> CoA. ATP + Dephospho-CoA <=> ADP + CoA (R00130, EC 2.7.1.24). Catalysed by dephospho-CoA kinase: Y981_00800.

Biotin biosynthesis, pimeloyl-ACP/CoA => biotin (module M00123, complete in this genome)
1. Pimeloyl-[acyl-carrier protein] <=> 8-Amino-7-oxononanoate. Pimeloyl-[acyl-carrier protein] + L-Alanine <=> 8-Amino-7-oxononanoate + Acyl-carrier protein + CO2 (R10124, EC 2.3.1.47). Catalysed by 8-amino-7-oxononanoate synthase: Y981_07530.
2. New starting compound: Pimeloyl-CoA <=> 8-Amino-7-oxononanoate. Pimeloyl-CoA + L-Alanine <=> 8-Amino-7-oxononanoate + CoA + CO2 (R03210, EC 2.3.1.47). Catalysed by 8-amino-7-oxononanoate synthase: Y981_07530.
3. 8-Amino-7-oxononanoate <=> 7,8-Diaminononanoate. S-Adenosyl-L-methionine + 8-Amino-7-oxononanoate <=> S-Adenosyl-4-methylthio-2-oxobutanoate + 7,8-Diaminononanoate (R03231, EC 2.6.1.62). Catalysed by adenosylmethionine---8-amino-7-oxononanoate aminotransferase: Y981_06055.
4. 7,8-Diaminononanoate <=> Dethiobiotin. ATP + 7,8-Diaminononanoate + CO2 <=> ADP + Orthophosphate + Dethiobiotin (R03182, EC 6.3.3.3). Catalysed by dethiobiotin synthetase: Y981_07660.
5. Dethiobiotin <=> Biotin. Dethiobiotin + Sulfur donor + 2 S-Adenosyl-L-methionine + 2 e- + 2 H+ <=> Biotin + 2 L-Methionine + 2 5'-Deoxyadenosine (R01078, EC 2.8.1.6). Catalysed by biotin synthase: Y981_07520.

Adenine ribonucleotide biosynthesis, IMP => ADP,ATP (module M00049, complete in this genome)
1. IMP <=> N6-(1,2-Dicarboxyethyl)-AMP. GTP + IMP + L-Aspartate <=> GDP + Orthophosphate + N6-(1,2-Dicarboxyethyl)-AMP (R01135, EC 6.3.4.4). Catalysed by adenylosuccinate synthase: Y981_11740.
2. N6-(1,2-Dicarboxyethyl)-AMP <=> AMP. N6-(1,2-Dicarboxyethyl)-AMP <=> Fumarate + AMP (R01083, EC 4.3.2.2). Catalysed by adenylosuccinate lyase: Y981_06340.
3. AMP <=> ADP. ATP + AMP <=> 2 ADP (R00127, EC 2.7.4.3). Catalysed by adenylate kinase: Y981_07870.
4. ADP <=> ATP. ATP + NDP <=> ADP + Nucleoside triphosphate (R00331, EC 2.7.4.6). Catalysed by nucleoside-diphosphate kinase: Y981_07120.

CMP-KDO biosynthesis, ribulose-5P => CMP-KDO (module M00063, complete in this genome)
1. D-Ribulose 5-phosphate <=> D-Arabinose 5-phosphate. D-Arabinose 5-phosphate <=> D-Ribulose 5-phosphate (R01530, EC 5.3.1.13). Catalysed by arabinose-5-phosphate isomerase: Y981_09310.
2. D-Arabinose 5-phosphate <=> 3-Deoxy-D-manno-octulosonate 8-phosphate. 3-Deoxy-D-manno-octulosonate 8-phosphate + Orthophosphate <=> Phosphoenolpyruvate + D-Arabinose 5-phosphate + H2O (R03254, EC 2.5.1.55). Catalysed by 2-dehydro-3-deoxyphosphooctonate aldolase (KDO 8-P synthase): Y981_09315.
3. 3-Deoxy-D-manno-octulosonate 8-phosphate <=> 3-Deoxy-D-manno-octulosonate. 3-Deoxy-D-manno-octulosonate 8-phosphate + H2O <=> 3-Deoxy-D-manno-octulosonate + Orthophosphate (R03350, EC 3.1.3.45). Catalysed by 3-deoxy-D-manno-octulosonate 8-phosphate phosphatase (KDO 8-P phosphatase): Y981_09305.
4. 3-Deoxy-D-manno-octulosonate <=> CMP-3-deoxy-D-manno-octulosonate. CTP + 3-Deoxy-D-manno-octulosonate <=> Diphosphate + CMP-3-deoxy-D-manno-octulosonate (R03351, EC 2.7.7.38). Catalysed by 3-deoxy-manno-octulosonate cytidylyltransferase (CMP-KDO synthetase): Y981_09325.

ADP-LDmanHep biosynthesis, sedoheptulose-7P => ADP-LDmanHep (module M00064, complete in this genome)
1. Sedoheptulose 7-phosphate <=> D-glycero-beta-D-manno-Heptose 7-phosphate (R05645, EC 5.3.1.28). Catalysed by D-sedoheptulose 7-phosphate isomerase: Y981_12625.
2. D-glycero-beta-D-manno-Heptose 7-phosphate <=> D-glycero-beta-D-manno-Heptose 1,7-bisphosphate. Reaction R05646. No gene is listed for this step.
3. D-glycero-beta-D-manno-Heptose 1,7-bisphosphate <=> D-glycero-beta-D-manno-Heptose 1-phosphate. D-glycero-beta-D-manno-Heptose 1,7-bisphosphate + H2O <=> D-glycero-beta-D-manno-Heptose 1-phosphate + Orthophosphate (R05647, EC 3.1.3.82). Catalysed by D-glycero-D-manno-heptose 1,7-bisphosphate phosphatase: Y981_06005.
4. D-glycero-beta-D-manno-Heptose 1-phosphate <=> ADP-D-glycero-beta-D-manno-heptose. ATP + D-glycero-beta-D-manno-Heptose 1-phosphate <=> Diphosphate + ADP-D-glycero-beta-D-manno-heptose (R05644, EC 2.7.7.70). Catalysed by D-glycero-beta-D-manno-heptose 1-phosphate adenylyltransferase: Y981_12630.
5. ADP-D-glycero-beta-D-manno-heptose <=> ADP-L-glycero-beta-D-manno-heptose (R05176, EC 5.1.3.20). Catalysed by ADP-L-glycero-D-manno-heptose 6-epimerase: Y981_07795.

C1-unit interconversion, prokaryotes (module M00140, complete in this genome)
1. Tetrahydrofolate <=> 5,10-Methylenetetrahydrofolate. 5,10-Methylenetetrahydrofolate + Glycine + H2O <=> Tetrahydrofolate + L-Serine (R00945, EC 2.1.2.1). Catalysed by glycine hydroxymethyltransferase: Y981_12140.
2. 5,10-Methylenetetrahydrofolate <=> 5,10-Methenyltetrahydrofolate. 5,10-Methylenetetrahydrofolate + NADP+ <=> 5,10-Methenyltetrahydrofolate + NADPH (R01220, EC 1.5.1.5). Catalysed by methylenetetrahydrofolate dehydrogenase (NADP+) / methenyltetrahydrofolate cyclohydrolase: Y981_07210.
3. 5,10-Methenyltetrahydrofolate <=> 10-Formyltetrahydrofolate. 5,10-Methenyltetrahydrofolate + H2O <=> 10-Formyltetrahydrofolate + H+ (R01655, EC 3.5.4.9). Catalysed by methylenetetrahydrofolate dehydrogenase (NADP+) / methenyltetrahydrofolate cyclohydrolase: Y981_07210.
4. 10-Formyltetrahydrofolate <=> Tetrahydrofolate. Tetrahydrofolate + Formate + ATP <=> ADP + Orthophosphate + 10-Formyltetrahydrofolate (R00943, EC 6.3.4.3). Catalysed by formate--tetrahydrofolate ligase: Y981_10990.

Glycine cleavage system (module M00621, complete in this genome)
1. Glycine + Lipoylprotein <=> [Protein]-S8-aminomethyldihydrolipoyllysine + CO2 (R03425, EC 1.4.4.2). Catalysed by glycine cleavage system P protein (glycine dehydrogenase) subunit 1: Y981_01190; glycine cleavage system P protein (glycine dehydrogenase) subunit 2: Y981_01195.
2. [Protein]-S8-aminomethyldihydrolipoyllysine + Tetrahydrofolate <=> Dihydrolipoylprotein + 5,10-Methylenetetrahydrofolate + Ammonia (R04125, EC 2.1.2.10). Catalysed by glycine cleavage system T protein (aminomethyltransferase): Y981_01180.
3. Dihydrolipoylprotein <=> Lipoylprotein. Dihydrolipoylprotein + NAD+ <=> Lipoylprotein + NADH + H+ (R03815, EC 1.8.1.4). Catalysed by dihydrolipoyl dehydrogenase: Y981_00910, Y981_06430.
4. From the substrate of step 2: Glycine + Tetrahydrofolate <=> Ammonia + 5,10-Methylenetetrahydrofolate. Glycine + Tetrahydrofolate + NAD+ <=> 5,10-Methylenetetrahydrofolate + Ammonia + CO2 + NADH + H+ (R01221, EC 1.4.1.27). Catalysed by glycine cleavage system P protein (glycine dehydrogenase) subunit 1: Y981_01190; glycine cleavage system P protein (glycine dehydrogenase) subunit 2: Y981_01195; dihydrolipoyl dehydrogenase: Y981_00910, Y981_06430; glycine cleavage system T protein (aminomethyltransferase): Y981_01180; glycine cleavage system H protein: Y981_01185.

Leucine biosynthesis, 2-oxoisovalerate => 2-oxoisocaproate (module M00432, complete in this genome)
1. 3-Methyl-2-oxobutanoic acid + Acetyl-CoA <=> alpha-Isopropylmalate. alpha-Isopropylmalate + CoA <=> Acetyl-CoA + 3-Methyl-2-oxobutanoic acid + H2O (R01213, EC 2.3.3.13). Catalysed by 2-isopropylmalate synthase: Y981_06260, Y981_13035.
2. alpha-Isopropylmalate => (2R,3S)-3-Isopropylmalate. alpha-Isopropylmalate <=> 2-Isopropylmaleate + H2O (R03968, EC 4.2.1.33). Catalysed by 3-isopropylmalate/(R)-2-methylmalate dehydratase large subunit: Y981_02925; 3-isopropylmalate/(R)-2-methylmalate dehydratase small subunit: Y981_02920. Then: (2R,3S)-3-Isopropylmalate <=> 2-Isopropylmaleate + H2O (R04001, EC 4.2.1.33). Catalysed by 3-isopropylmalate/(R)-2-methylmalate dehydratase large subunit: Y981_02925; 3-isopropylmalate/(R)-2-methylmalate dehydratase small subunit: Y981_02920.
3. (2R,3S)-3-Isopropylmalate <=> 4-Methyl-2-oxopentanoate. (2R,3S)-3-Isopropylmalate + NAD+ <=> (2S)-2-Isopropyl-3-oxosuccinate + NADH + H+ (R04426, EC 1.1.1.85). Catalysed by 3-isopropylmalate dehydrogenase: Y981_13030. Then: 4-Methyl-2-oxopentanoate + CO2 <=> (2S)-2-Isopropyl-3-oxosuccinate (R01652). Non-enzymatic.

Fatty acid biosynthesis, initiation (module M00082, complete in this genome)
1. Acetyl-CoA <=> Malonyl-CoA. ATP + Acetyl-CoA + HCO3- <=> ADP + Orthophosphate + Malonyl-CoA (R00742, EC 6.4.1.2). Catalysed by acetyl-CoA carboxylase, biotin carboxylase subunit: Y981_07595; acetyl-CoA carboxylase carboxyl transferase subunit alpha: Y981_06645; acetyl-CoA carboxylase carboxyl transferase subunit beta: Y981_09880; acetyl-CoA carboxylase biotin carboxyl carrier protein: Y981_07590.
2. Malonyl-CoA <=> Malonyl-[acyl-carrier protein]. Malonyl-CoA + Acyl-carrier protein <=> CoA + Malonyl-[acyl-carrier protein] (R01626, EC 2.3.1.39). Catalysed by [acyl-carrier-protein] S-malonyltransferase: Y981_10930.
3. From the substrate of step 1: Acetyl-CoA <=> Acetyl-[acyl-carrier protein]. Reaction R01624. No gene is listed for this step.
4. Acetyl-[acyl-carrier protein] + Malonyl-[acyl-carrier protein] <=> Acetoacetyl-[acp]. Reaction R04355 (Y981_10915), as in step 1 of module M00083.
  Alternative to steps 3-4: Acetyl-CoA + Malonyl-[acyl-carrier protein] <=> Acetoacetyl-[acp]. Acetyl-CoA + Malonyl-[acyl-carrier protein] <=> Acetoacetyl-[acp] + CoA + CO2 (R10707, EC 2.3.1.180). Catalysed by 3-oxoacyl-[acyl-carrier-protein] synthase III: Y981_00400, Y981_10935.

dTDP-L-Rha biosynthesis, Glc-1P => dTDP-L-Rha (module M00793, complete in this genome)
1. D-Glucose 1-phosphate <=> dTDP-glucose. dTTP + D-Glucose 1-phosphate <=> Diphosphate + dTDP-glucose (R02328, EC 2.7.7.24). Catalysed by glucose-1-phosphate thymidylyltransferase: Y981_02935.
2. dTDP-glucose <=> dTDP-4-oxo-6-deoxy-D-glucose. dTDP-glucose <=> dTDP-4-oxo-6-deoxy-D-glucose + H2O (R06513, EC 4.2.1.46). Catalysed by dTDP-glucose 4,6-dehydratase: Y981_02930.
3. dTDP-4-oxo-6-deoxy-D-glucose <=> dTDP-4-dehydro-beta-L-rhamnose (R06514, EC 5.1.3.13). Catalysed by dTDP-4-dehydrorhamnose 3,5-epimerase: Y981_02940, Y981_09425.
4. dTDP-4-dehydro-beta-L-rhamnose <=> dTDP-L-rhamnose. dTDP-L-rhamnose + NADP+ <=> dTDP-4-dehydro-beta-L-rhamnose + NADPH + H+ (R02777, EC 1.1.1.133). Catalysed by dTDP-4-dehydrorhamnose reductase: Y981_07825.

Proline biosynthesis, glutamate => proline (module M00015, complete in this genome)
1. L-Glutamate <=> L-Glutamyl 5-phosphate. ATP + L-Glutamate <=> ADP + L-Glutamyl 5-phosphate (R00239, EC 2.7.2.11). Catalysed by glutamate 5-kinase: Y981_00725.
2. L-Glutamyl 5-phosphate <=> L-Glutamate 5-semialdehyde. L-Glutamate 5-semialdehyde + Orthophosphate + NADP+ <=> L-Glutamyl 5-phosphate + NADPH + H+ (R03313, EC 1.2.1.41). Catalysed by glutamate-5-semialdehyde dehydrogenase: proA (Y981_00730).
3. L-Glutamate 5-semialdehyde <=> (S)-1-Pyrroline-5-carboxylate. L-Glutamate 5-semialdehyde <=> (S)-1-Pyrroline-5-carboxylate + H2O (R03314). Non-enzymatic.
4. (S)-1-Pyrroline-5-carboxylate <=> L-Proline. L-Proline + NADP+ <=> (S)-1-Pyrroline-5-carboxylate + NADPH + H+ (R01251, EC 1.5.1.2). Catalysed by pyrroline-5-carboxylate reductase: Y981_03730.

UDP-Glc biosynthesis, Glc => UDP-Glc (module M00549, complete in this genome)
1. alpha-D-Glucose <=> alpha-D-Glucose 6-phosphate. ATP + alpha-D-Glucose <=> ADP + alpha-D-Glucose 6-phosphate (R01786, EC 2.7.1.2). Catalysed by glucokinase: Y981_08215.
2. alpha-D-Glucose 6-phosphate <=> D-Glucose 1-phosphate. D-Glucose 1-phosphate <=> alpha-D-Glucose 6-phosphate (R00959, EC 5.4.2.2). Catalysed by phosphoglucomutase: Y981_06445; phosphomannomutase / phosphoglucomutase: Y981_04535.
3. D-Glucose 1-phosphate <=> UDP-glucose. UTP + D-Glucose 1-phosphate <=> Diphosphate + UDP-glucose (R00289, EC 2.7.7.9). Catalysed by UTP--glucose-1-phosphate uridylyltransferase: Y981_00805, Y981_03230.

Pyruvate oxidation, pyruvate => acetyl-CoA (module M00307, complete in this genome)
1. Pyruvate + Thiamin diphosphate => 2-(alpha-Hydroxyethyl)thiamine diphosphate. Pyruvate + Thiamin diphosphate <=> 2-(alpha-Hydroxyethyl)thiamine diphosphate + CO2 (R00014, EC 2.2.1.6). Catalysed by acetolactate synthase I/II/III large subunit: Y981_13060; acetolactate synthase I/III small subunit: Y981_13055.
2. 2-(alpha-Hydroxyethyl)thiamine diphosphate + Enzyme N6-(lipoyl)lysine => [Dihydrolipoyllysine-residue acetyltransferase] S-acetyldihydrolipoyllysine + Thiamin diphosphate. Reaction R03270. No gene is listed for this step.
3. [Dihydrolipoyllysine-residue acetyltransferase] S-acetyldihydrolipoyllysine => Acetyl-CoA + Enzyme N6-(dihydrolipoyl)lysine. Reaction R02569. No gene is listed for this step.
  Alternative to steps 1-3: Pyruvate <=> Acetyl-CoA. Pyruvate + CoA + NAD+ <=> Acetyl-CoA + CO2 + NADH + H+ (R00209, EC 1.2.1.104). Catalysed by dihydrolipoyl dehydrogenase: Y981_00910, Y981_06430. Alternatively: 2 Reduced ferredoxin + Acetyl-CoA + CO2 + 2 H+ <=> 2 Oxidized ferredoxin + Pyruvate + CoA (R01196, EC 1.2.7.1). Catalysed by pyruvate ferredoxin oxidoreductase alpha subunit: Y981_12575, Y981_12605; pyruvate ferredoxin oxidoreductase beta subunit: Y981_12570, Y981_12600; pyruvate ferredoxin oxidoreductase delta subunit: Y981_12560; pyruvate ferredoxin oxidoreductase gamma subunit: Y981_12565, Y981_12595.
4. Enzyme N6-(dihydrolipoyl)lysine <=> Enzyme N6-(lipoyl)lysine. Enzyme N6-(dihydrolipoyl)lysine + NAD+ <=> Enzyme N6-(lipoyl)lysine + NADH + H+ (R07618, EC 1.8.1.4). Catalysed by dihydrolipoyl dehydrogenase: Y981_00910, Y981_06430.

Phosphatidylethanolamine (PE) biosynthesis, PA => PS => PE (module M00093, complete in this genome)
1. Phosphatidate <=> CDP-diacylglycerol. CTP + Phosphatidate <=> Diphosphate + CDP-diacylglycerol (R01799, EC 2.7.7.41). Catalysed by phosphatidate cytidylyltransferase: Y981_10975.
2. CDP-diacylglycerol <=> Phosphatidylserine. CDP-diacylglycerol + L-Serine <=> CMP + Phosphatidylserine (R01800, EC 2.7.8.8). Catalysed by CDP-diacylglycerol---serine O-phosphatidyltransferase: Y981_13040.
3. Phosphatidylserine <=> Phosphatidylethanolamine. Phosphatidylserine <=> Phosphatidylethanolamine + CO2 (R02055, EC 4.1.1.65). Catalysed by phosphatidylserine decarboxylase: Y981_13045.

Arginine biosynthesis, ornithine => arginine (module M00844, complete in this genome)
1. Carbamoyl phosphate + L-Ornithine <=> L-Citrulline. Carbamoyl phosphate + L-Ornithine <=> Orthophosphate + L-Citrulline (R01398, EC 2.1.3.3). Catalysed by ornithine carbamoyltransferase: Y981_12055.
2. L-Citrulline + L-Aspartate <=> N-(L-Arginino)succinate. ATP + L-Citrulline + L-Aspartate <=> AMP + Diphosphate + N-(L-Arginino)succinate (R01954, EC 6.3.4.5). Catalysed by argininosuccinate synthase: Y981_12050.
3. N-(L-Arginino)succinate <=> L-Arginine + Fumarate. N-(L-Arginino)succinate <=> Fumarate + L-Arginine (R01086, EC 4.3.2.1). Catalysed by argininosuccinate lyase: Y981_12045.

GDP-Man biosynthesis, Fru-6P => GDP-Man (module M01000, complete in this genome)
1. D-Fructose 6-phosphate <=> D-Mannose 6-phosphate. D-Mannose 6-phosphate <=> D-Fructose 6-phosphate (R00772, EC 5.3.1.8). Catalysed by mannose-1-phosphate guanylyltransferase / mannose-6-phosphate isomerase: Y981_04540.
2. D-Mannose 6-phosphate <=> D-Mannose 1-phosphate (R01818, EC 5.4.2.8). Catalysed by phosphomannomutase / phosphoglucomutase: Y981_04535.
3. D-Mannose 1-phosphate <=> GDP-mannose. GTP + D-Mannose 1-phosphate <=> Diphosphate + GDP-mannose (R00885, EC 2.7.7.13). Catalysed by mannose-1-phosphate guanylyltransferase / mannose-6-phosphate isomerase: Y981_04540.

Cysteine biosynthesis, serine => cysteine (module M00021, complete in this genome)
1. L-Serine <=> O-Acetyl-L-serine. L-Serine + Acetyl-CoA <=> O-Acetyl-L-serine + CoA (R00586, EC 2.3.1.30). Catalysed by serine O-acetyltransferase: Y981_06080.
2. O-Acetyl-L-serine + Hydrogen sulfide <=> L-Cysteine. O-Acetyl-L-serine + Hydrogen sulfide <=> L-Cysteine + Acetate (R00897, EC 2.5.1.47). Catalysed by cysteine synthase: Y981_03865.

CAM (Crassulacean acid metabolism), dark (module M00168, complete in this genome)
1. Phosphoenolpyruvate + CO2 <=> Oxaloacetate. Orthophosphate + Oxaloacetate <=> H2O + Phosphoenolpyruvate + CO2 (R00345, EC 4.1.1.31). Catalysed by phosphoenolpyruvate carboxylase: Y981_12765.
2. Oxaloacetate <=> (S)-Malate. (S)-Malate + NAD+ <=> Oxaloacetate + NADH + H+ (R00342, EC 1.1.1.37). Catalysed by malate dehydrogenase: Y981_05230.

Proline degradation, proline => glutamate (module M00970, complete in this genome)
1. L-Proline <=> (S)-1-Pyrroline-5-carboxylate. L-Proline + Quinone <=> (S)-1-Pyrroline-5-carboxylate + Hydroquinone (R01253, EC 1.5.5.2). Catalysed by proline dehydrogenase: Y981_04180; RHH-type transcriptional regulator, proline utilization regulon repressor / proline dehydrogenase / delta 1-pyrroline-5-carboxylate dehydrogenase: Y981_08755.
2. (S)-1-Pyrroline-5-carboxylate <=> L-Glutamate 5-semialdehyde. L-Glutamate 5-semialdehyde <=> (S)-1-Pyrroline-5-carboxylate + H2O (R03314). Non-enzymatic.
3. L-Glutamate 5-semialdehyde <=> L-Glutamate. L-Glutamate 5-semialdehyde + NADP+ + H2O <=> L-Glutamate + NADPH + H+ (R13148, EC 1.2.1.88). Catalysed by RHH-type transcriptional regulator, proline utilization regulon repressor / proline dehydrogenase / delta 1-pyrroline-5-carboxylate dehydrogenase: Y981_08755.

UDP-GlcA/GalA biosynthesis, UDP-Glc => UDP-GlcA => UDP-GalA (module M00999, complete in this genome)
1. UDP-glucose <=> UDP-glucuronate. UDP-glucose + H2O + 2 NAD+ <=> UDP-glucuronate + 2 NADH + 2 H+ (R00286, EC 1.1.1.22). Catalysed by UDPglucose 6-dehydrogenase: Y981_07140.
2. UDP-glucuronate <=> UDP-D-galacturonate (R01385, EC 5.1.3.6). Catalysed by UDP-glucuronate 4-epimerase: Y981_03390.

UDP-Galf biosynthesis, UDP-Glc => UDP-Galf (module M01004, complete in this genome)
1. UDP-glucose <=> UDP-alpha-D-galactose (R00291, EC 5.1.3.2). Catalysed by UDP-glucose 4-epimerase: Y981_04060.
2. UDP-alpha-D-galactose <=> UDP-alpha-D-galactofuranose (R00505, EC 5.4.99.9). Catalysed by UDP-galactopyranose mutase: Y981_03385.

Reductive pentose phosphate cycle (Calvin cycle) (module M00165, partly present)
1. CO2 + D-Ribulose 1,5-bisphosphate <=> 3-Phospho-D-glycerate. D-Ribulose 1,5-bisphosphate + CO2 + H2O <=> 2 3-Phospho-D-glycerate (R00024, EC 4.1.1.39). Catalysed by ribulose-bisphosphate carboxylase large chain: Y981_12960.
2. 3-Phospho-D-glycerate <=> 3-Phospho-D-glyceroyl phosphate. ATP + 3-Phospho-D-glycerate <=> ADP + 3-Phospho-D-glyceroyl phosphate (R01512, EC 2.7.2.3). Catalysed by phosphoglycerate kinase: pgk (Y981_00450).
3. 3-Phospho-D-glyceroyl phosphate <=> D-Glyceraldehyde 3-phosphate. D-Glyceraldehyde 3-phosphate + Orthophosphate + NAD+ <=> 3-Phospho-D-glyceroyl phosphate + NADH + H+ (R01061, EC 1.2.1.12). Catalysed by glyceraldehyde 3-phosphate dehydrogenase (phosphorylating): Y981_00445.
4. D-Glyceraldehyde 3-phosphate <=> Glycerone phosphate (R01015, EC 5.3.1.1). Catalysed by triosephosphate isomerase (TIM): Y981_00455.
5. D-Glyceraldehyde 3-phosphate + Glycerone phosphate <=> D-Fructose 1,6-bisphosphate. D-Fructose 1,6-bisphosphate <=> Glycerone phosphate + D-Glyceraldehyde 3-phosphate (R01068, EC 4.1.2.13). Catalysed by fructose-bisphosphate aldolase, class II: Y981_12425; fructose-bisphosphate aldolase / 6-deoxy-5-ketofructose 1-phosphate synthase: Y981_06425.
6. D-Fructose 1,6-bisphosphate <=> D-Fructose 6-phosphate. D-Fructose 1,6-bisphosphate + H2O <=> D-Fructose 6-phosphate + Orthophosphate (R00762, EC 3.1.3.11). Catalysed by fructose-1,6-bisphosphatase I: Y981_11650.
7. D-Fructose 6-phosphate + D-Glyceraldehyde 3-phosphate <=> D-Erythrose 4-phosphate + D-Xylulose 5-phosphate. Reaction R01067 (Y981_08205), as in step 8 of module M00004.
8. D-Erythrose 4-phosphate + Glycerone phosphate <=> Sedoheptulose 1,7-bisphosphate. Sedoheptulose 1,7-bisphosphate <=> Glycerone phosphate + D-Erythrose 4-phosphate (R01829, EC 4.1.2.13). Catalysed by fructose-bisphosphate aldolase, class II: Y981_12425.
9. From the product of step 7: D-Erythrose 4-phosphate + D-Fructose 6-phosphate <=> Sedoheptulose 7-phosphate + D-Glyceraldehyde 3-phosphate. Reaction R08575 (Y981_08200), as in step 7 of module M00004.
10. From the product of step 8: Sedoheptulose 1,7-bisphosphate <=> Sedoheptulose 7-phosphate. Reaction R01845. No gene is listed for this step.
11. Sedoheptulose 7-phosphate + D-Glyceraldehyde 3-phosphate <=> D-Ribose 5-phosphate + D-Xylulose 5-phosphate. Reaction R01641 (Y981_08205), as in step 6 of module M00004.
12. D-Ribose 5-phosphate <=> D-Ribulose 5-phosphate. Reaction R01056 (Y981_12135), as in step 5 of module M00004.
13. From the product of step 11: D-Xylulose 5-phosphate <=> D-Ribulose 5-phosphate. Reaction R01529 (Y981_12320), as in step 4 of module M00004.
14. D-Ribulose 5-phosphate <=> D-Ribulose 1,5-bisphosphate. Reaction R01523. No gene is listed for this step.

Cobalamin biosynthesis, anaerobic, uroporphyrinogen III => sirohydrochlorin => cobyrinate a,c-diamide (module M00924, partly present)
1. Uroporphyrinogen III <=> Precorrin 2. 2 S-Adenosyl-L-methionine + Uroporphyrinogen III <=> 2 S-Adenosyl-L-homocysteine + Precorrin 2 (R03194, EC 2.1.1.107). Catalysed by uroporphyrinogen III methyltransferase / synthase: Y981_10095.
2. Precorrin 2 <=> Sirohydrochlorin. Precorrin 2 + NAD+ <=> Sirohydrochlorin + NADH + H+ (R03947, EC 1.3.1.76). Catalysed by precorrin-2 dehydrogenase: Y981_00410.
3. Sirohydrochlorin <=> Cobalt-sirohydrochlorin. Sirohydrochlorin + Cobalt ion <=> Cobalt-sirohydrochlorin + 2 H+ (R05807, EC 4.99.1.3). Catalysed by sirohydrochlorin cobaltochelatase: Y981_03820.
4. Cobalt-sirohydrochlorin <=> Cobalt-factor III. Cobalt-sirohydrochlorin + S-Adenosyl-L-methionine <=> Cobalt-factor III + S-Adenosyl-L-homocysteine (R05808, EC 2.1.1.151). Catalysed by precorrin-2/cobalt-factor-2 C20-methyltransferase: Y981_07480.
5. Cobalt-factor III <=> Cobalt-precorrin 4. S-Adenosyl-L-methionine + Cobalt-factor III + Reduced acceptor <=> S-Adenosyl-L-homocysteine + Cobalt-precorrin 4 + Acceptor (R11580, EC 2.1.1.272). Catalysed by precorrin-3B C17-methyltransferase / cobalt-factor III methyltransferase: cbiH (Y981_12905).
6. Cobalt-precorrin 4 <=> Cobalt-precorrin 5A. Cobalt-precorrin 4 + S-Adenosyl-L-methionine <=> Cobalt-precorrin 5A + S-Adenosyl-L-homocysteine (R05810, EC 2.1.1.271). Catalysed by precorrin-4/cobalt-precorrin-4 C11-methyltransferase: cbiF (Y981_07470).
7. Cobalt-precorrin 5A <=> Cobalt-precorrin 5B. Cobalt-precorrin 5A + H2O <=> Cobalt-precorrin 5B + Acetaldehyde (R07772, EC 3.7.1.12). Catalysed by cobalt-precorrin 5A hydrolase: Y981_12900.
8. Cobalt-precorrin 5B <=> Cobalt-precorrin 6. Cobalt-precorrin 5B + S-Adenosyl-L-methionine <=> Cobalt-precorrin 6 + S-Adenosyl-L-homocysteine (R07773, EC 2.1.1.195). Catalysed by cobalt-precorrin-5B (C1)-methyltransferase: Y981_12885.
9. Cobalt-precorrin 6 <=> Cobalt-dihydro-precorrin 6. Reaction R05812. No gene is listed for this step.
10. Cobalt-dihydro-precorrin 6 <=> Cobalt-precorrin 7. Cobalt-dihydro-precorrin 6 + S-Adenosyl-L-methionine <=> Cobalt-precorrin 7 + S-Adenosyl-L-homocysteine + CO2 (R07774, EC 2.1.1.196). Catalysed by precorrin-6B C5,15-methyltransferase / cobalt-precorrin-6B C5,C15-methyltransferase: Y981_12890.
11. Cobalt-precorrin 7 <=> Cobalt-precorrin 8. Cobalt-precorrin 7 + S-Adenosyl-L-methionine <=> Cobalt-precorrin 8 + S-Adenosyl-L-homocysteine (R07775, EC 2.1.1.289). Catalysed by precorrin-6B C5,15-methyltransferase / cobalt-precorrin-6B C5,C15-methyltransferase: Y981_12890.
12. Cobalt-precorrin 8 <=> Cobyrinate (R05814, EC 5.4.99.60). Catalysed by precorrin-8X/cobalt-precorrin-8 methylmutase: Y981_05825.
13. Cobyrinate <=> Cob(II)yrinate a,c diamide. Cobyrinate + 2 L-Glutamine + 2 ATP + 2 H2O <=> Cob(II)yrinate a,c diamide + 2 L-Glutamate + 2 ADP + 2 Orthophosphate (R05815, EC 6.3.5.11). Catalysed by cobyrinic acid a,c-diamide synthase: Y981_05820.

Tetrahydrofolate biosynthesis, GTP => THF (module M00126, partly present)
1. GTP <=> Formamidopyrimidine nucleoside triphosphate. Reaction R00428 (Y981_07205), as in step 1 of module M00988.
2. Formamidopyrimidine nucleoside triphosphate <=> 2,5-Diaminopyrimidine nucleoside triphosphate. Reaction R05046 (Y981_07205), as in step 2 of module M00988.
3. 2,5-Diaminopyrimidine nucleoside triphosphate <=> 2,5-Diamino-6-(5'-triphosphoryl-3',4'-trihydroxy-2'-oxopentyl)-amino-4-oxopyrimidine. Reaction R05048 (Y981_07205), as in step 3 of module M00988.
4. 2,5-Diamino-6-(5'-triphosphoryl-3',4'-trihydroxy-2'-oxopentyl)-amino-4-oxopyrimidine <=> 7,8-Dihydroneopterin 3'-triphosphate. Reaction R04639 (Y981_07205), as in step 4 of module M00988.
5. 7,8-Dihydroneopterin 3'-triphosphate <=> Dihydroneopterin phosphate. Reaction R04638. No gene is listed for this step.
6. Dihydroneopterin phosphate <=> 7,8-Dihydroneopterin. Reaction R04621. No gene is listed for this step.
7. 7,8-Dihydroneopterin <=> 6-(Hydroxymethyl)-7,8-dihydropterin. 7,8-Dihydroneopterin <=> Glycolaldehyde + 6-(Hydroxymethyl)-7,8-dihydropterin (R03504, EC 4.1.2.25). Catalysed by 7,8-dihydroneopterin aldolase/epimerase/oxygenase: Y981_12270.
8. 6-(Hydroxymethyl)-7,8-dihydropterin <=> 6-Hydroxymethyl-7,8-dihydropterin diphosphate. ATP + 6-(Hydroxymethyl)-7,8-dihydropterin <=> AMP + 6-Hydroxymethyl-7,8-dihydropterin diphosphate (R03503, EC 2.7.6.3). Catalysed by 2-amino-4-hydroxy-6-hydroxymethyldihydropteridine diphosphokinase: Y981_01450.
9. From the product of step 7: 6-(Hydroxymethyl)-7,8-dihydropterin <=> Dihydropteroate. 6-(Hydroxymethyl)-7,8-dihydropterin + 4-Aminobenzoate <=> Dihydropteroate + H2O (R03066, EC 2.5.1.15). Catalysed by dihydropteroate synthase: Y981_10125.
10. From the product of step 8: 6-Hydroxymethyl-7,8-dihydropterin diphosphate <=> Dihydropteroate. 6-Hydroxymethyl-7,8-dihydropterin diphosphate + 4-Aminobenzoate <=> Diphosphate + Dihydropteroate (R03067, EC 2.5.1.15). Catalysed by dihydropteroate synthase: Y981_10125.
11. Dihydropteroate <=> Dihydrofolate. ATP + Dihydropteroate + L-Glutamate <=> ADP + Orthophosphate + Dihydrofolate (R02237, EC 6.3.2.12, 6.3.2.17). Catalysed by dihydrofolate synthase / folylpolyglutamate synthase: Y981_09875.
12. Dihydrofolate <=> Tetrahydrofolate. Reaction R00936 or R00939. No gene is listed for this step.

Histidine biosynthesis, PRPP => histidine (module M00026, partly present)
1. 5-Phospho-alpha-D-ribose 1-diphosphate <=> 1-(5-Phospho-D-ribosyl)-ATP. 1-(5-Phospho-D-ribosyl)-ATP + Diphosphate <=> ATP + 5-Phospho-alpha-D-ribose 1-diphosphate (R01071, EC 2.4.2.17). Catalysed by ATP phosphoribosyltransferase: Y981_11590; ATP phosphoribosyltransferase regulatory subunit: Y981_06725.
2. 1-(5-Phospho-D-ribosyl)-ATP <=> Phosphoribosyl-AMP. 1-(5-Phospho-D-ribosyl)-ATP + H2O <=> Phosphoribosyl-AMP + Diphosphate (R04035, EC 3.6.1.31). Catalysed by phosphoribosyl-AMP cyclohydrolase / phosphoribosyl-ATP pyrophosphohydrolase: Y981_11555.
3. Phosphoribosyl-AMP <=> 5-(5-Phospho-D-ribosylaminoformimino)-1-(5-phosphoribosyl)-imidazole-4-carboxamide. Phosphoribosyl-AMP + H2O <=> 5-(5-Phospho-D-ribosylaminoformimino)-1-(5-phosphoribosyl)-imidazole-4-carboxamide (R04037, EC 3.5.4.19). Catalysed by phosphoribosyl-AMP cyclohydrolase / phosphoribosyl-ATP pyrophosphohydrolase: Y981_11555.
4. 5-(5-Phospho-D-ribosylaminoformimino)-1-(5-phosphoribosyl)-imidazole-4-carboxamide <=> N-(5'-Phospho-D-1'-ribulosylformimino)-5-amino-1-(5''-phospho-D-ribosyl)-4-imidazolecarboxamide (R04640, EC 5.3.1.16). Catalysed by phosphoribosylformimino-5-aminoimidazole carboxamide ribotide isomerase: Y981_11565.
5. N-(5'-Phospho-D-1'-ribulosylformimino)-5-amino-1-(5''-phospho-D-ribosyl)-4-imidazolecarboxamide <=> D-erythro-1-(Imidazol-4-yl)glycerol 3-phosphate. N-(5'-Phospho-D-1'-ribulosylformimino)-5-amino-1-(5''-phospho-D-ribosyl)-4-imidazolecarboxamide + L-Glutamine <=> D-erythro-1-(Imidazol-4-yl)glycerol 3-phosphate + 1-(5'-Phosphoribosyl)-5-amino-4-imidazolecarboxamide + L-Glutamate (R04558, EC 4.3.2.10). Catalysed by imidazole glycerol-phosphate synthase subunit HisF: Y981_11560; imidazole glycerol-phosphate synthase subunit HisH: hisH (Y981_11570).
6. D-erythro-1-(Imidazol-4-yl)glycerol 3-phosphate <=> 3-(Imidazol-4-yl)-2-oxopropyl phosphate. D-erythro-1-(Imidazol-4-yl)glycerol 3-phosphate <=> 3-(Imidazol-4-yl)-2-oxopropyl phosphate + H2O (R03457, EC 4.2.1.19). Catalysed by imidazoleglycerol-phosphate dehydratase: Y981_11575.
7. 3-(Imidazol-4-yl)-2-oxopropyl phosphate <=> L-Histidinol phosphate. L-Histidinol phosphate + 2-Oxoglutarate <=> 3-(Imidazol-4-yl)-2-oxopropyl phosphate + L-Glutamate (R03243, EC 2.6.1.9). Catalysed by histidinol-phosphate aminotransferase: Y981_11580.
8. L-Histidinol phosphate <=> L-Histidinol. Reaction R03013. No gene is listed for this step.
9. L-Histidinol <=> L-Histidinal. L-Histidinol + NAD+ <=> L-Histidinal + NADH + H+ (R03012, EC 1.1.1.23). Catalysed by histidinol dehydrogenase: Y981_11585.
10. L-Histidinal <=> L-Histidine. L-Histidinal + H2O + NAD+ <=> L-Histidine + NADH + H+ (R01163, EC 1.1.1.23). Catalysed by histidinol dehydrogenase: Y981_11585.

Methionine salvage pathway (module M00034, partly present)
1. L-Methionine <=> S-Adenosyl-L-methionine. Orthophosphate + Diphosphate + S-Adenosyl-L-methionine <=> ATP + L-Methionine + H2O (R00177, EC 2.5.1.6). Catalysed by S-adenosylmethionine synthetase: Y981_03850.
2. S-Adenosyl-L-methionine <=> S-Adenosylmethioninamine. S-Adenosyl-L-methionine + H+ <=> S-Adenosylmethioninamine + CO2 (R00178, EC 4.1.1.50). Catalysed by S-adenosylmethionine decarboxylase: Y981_05110.
3. S-Adenosylmethioninamine <=> 5'-Methylthioadenosine. S-Adenosylmethioninamine + Putrescine <=> 5'-Methylthioadenosine + Spermidine (R01920, EC 2.5.1.16). Catalysed by spermidine synthase: Y981_05105.
4. 5'-Methylthioadenosine <=> 5-Methylthio-D-ribose. Reaction R01401. No gene is listed for this step.
5. 5-Methylthio-D-ribose <=> S-Methyl-5-thio-D-ribose 1-phosphate. Reaction R04143. No gene is listed for this step.
  Alternative to steps 4-5: 5'-Methylthioadenosine <=> S-Methyl-5-thio-D-ribose 1-phosphate. 5'-Methylthioadenosine + Orthophosphate <=> Adenine + S-Methyl-5-thio-D-ribose 1-phosphate (R01402, EC 2.4.2.28). Catalysed by 5'-methylthioadenosine phosphorylase: Y981_05370; purine-nucleoside/S-methyl-5'-thioadenosine phosphorylase / adenosine deaminase: Y981_03715.
6. S-Methyl-5-thio-D-ribose 1-phosphate <=> S-Methyl-5-thio-D-ribulose 1-phosphate (R04420, EC 5.3.1.23). Catalysed by methylthioribose-1-phosphate isomerase: mtnA (Y981_06170).
7. S-Methyl-5-thio-D-ribulose 1-phosphate <=> 2,3-Diketo-5-methylthiopentyl-1-phosphate. S-Methyl-5-thio-D-ribulose 1-phosphate <=> 2,3-Diketo-5-methylthiopentyl-1-phosphate + H2O (R07392, EC 4.2.1.109). Catalysed by methylthioribulose-1-phosphate dehydratase: Y981_10660.
8. 2,3-Diketo-5-methylthiopentyl-1-phosphate <=> 2-Hydroxy-3-keto-5-methylthiopentenyl-1-phosphate (R07393, EC 5.3.2.5). Catalysed by 2,3-diketo-5-methylthiopentyl-1-phosphate enolase: Y981_10670.
9. 2-Hydroxy-3-keto-5-methylthiopentenyl-1-phosphate <=> 1,2-Dihydroxy-5-(methylthio)pent-1-en-3-one. 2-Hydroxy-3-keto-5-methylthiopentenyl-1-phosphate + H2O <=> 1,2-Dihydroxy-5-(methylthio)pent-1-en-3-one + Orthophosphate (R07394, EC 3.1.3.87). Catalysed by 2-hydroxy-3-keto-5-methylthiopentenyl-1-phosphate phosphatase: Y981_10665.
10. 1,2-Dihydroxy-5-(methylthio)pent-1-en-3-one <=> 4-Methylthio-2-oxobutanoic acid. 1,2-Dihydroxy-5-(methylthio)pent-1-en-3-one + Oxygen <=> 4-Methylthio-2-oxobutanoic acid + Formate (R07364, EC 1.13.11.54). Catalysed by 1,2-dihydroxy-3-keto-5-methylthiopentene dioxygenase: Y981_10675.
